Degradation of aromatic compounds - Nitrosococcus wardiae
KEGG pathway nwr01220
Organism: Nitrosococcus wardiae (Prokaryotes > Bacteria > other Gammaproteobacteria > Nitrosococcus)
Genes are placed on KEGG's reference pathway by orthology. The organism may not use every step.
Class: Pathway map

Reactions:
* 3,4-Dihydroxybenzoate => 3-Carboxy-cis,cis-muconate. 3,4-Dihydroxybenzoate + Oxygen <=> 3-Carboxy-cis,cis-muconate (R01631, EC 1.13.11.3). Catalysed by protocatechuate 3,4-dioxygenase, beta subunit: E3U44_13295.
* Phenol => 4-Hydroxybenzoate. 4-Hydroxybenzoate <=> Phenol + CO2 (R01238, EC 4.1.1.61). Catalysed by flavin prenyltransferase: E3U44_09035.
